Tryptophan metabolism in Escherichia coli 179550
Subsystem of AGORA2 Escherichia coli 179550, a genome-scale metabolic model of Escherichia coli 179550, version 2.01. It holds 18 reactions and 26 genes.

1. 5-Hydroxy-L-Tryptophan Decarboxy-Lyase, EC 4.1.1.28
   5-hydroxy-L-tryptophan + H+ -> CO2 + Serotonin  (cytosol)
   Genes: EC179550_RS23780 or WP_001388743.1

2. 5-Hydroxykynurenamine Decarboxy-Lyase, EC 4.1.1.28
   5-hydroxykynurenine + H+ -> 5-Hydroxykynurenamine + CO2  (cytosol)
   Genes: EC179550_RS23780 or WP_001388743.1

3. Acetyl Coenzyme A C-Acetyltransferase, EC 2.3.1.9
   2 Acetyl-CoA <-> Acetoacetyl-CoA + CoA  (cytosol)
   Genes: (EC179550_RS14760 or EC179550_RS23145 or WP_000438743.1 or WP_001388103.1) or (EC179550_RS17325 or WP_001363723.1 or EC179550_RS23145 or EC179550_RS14760)

4. anthranilate synthase, EC 4.1.3.27
   chorismate + L-glutamine -> anthranilate + L-glutamate + H+ + Pyruvate  (cytosol)
   Genes: 1116109.3.1745_2_5.peg or 1116109.3.1746_1.peg

5. anthranilate phosphoribosyltransferase, EC 2.4.2.18
   anthranilate + 5-Phospho-alpha-D-ribose 1-diphosphate -> Diphosphate + N-(5-Phospho-D-ribosyl)anthranilate  (cytosol)
   Genes: 1116109.3.1745_2_5.peg

6. phosphoribosylanthranilate isomerase, EC 5.3.1.24
   N-(5-Phospho-D-ribosyl)anthranilate <-> 1-(2-Carboxyphenylamino)-1-deoxy-D-ribulose 5-phosphate  (cytosol)
   Genes: 1116109.3.1744_9_6.peg

7. indole-3-glycerol-phosphate synthase, EC 4.1.1.48
   1-(2-Carboxyphenylamino)-1-deoxy-D-ribulose 5-phosphate + H+ -> C-(3-Indolyl)-glycerol 3-phosphate + CO2 + H2O  (cytosol)
   Genes: 1116109.3.1744_9_6.peg

8. tryptophan synthase (indoleglycerol phosphate), EC 4.2.1.20
   C-(3-Indolyl)-glycerol 3-phosphate + L-serine -> Glyceraldehyde 3-phosphate + H2O + L-tryptophan  (cytosol)
   Genes: 1116109.3.1742_10.peg or 1116109.3.1743_11.peg

9. (1S,2R)-1-C-(indol-3-yl)glycerol 3-phosphate, EC 4.2.1.20
   C-(3-Indolyl)-glycerol 3-phosphate <-> Glyceraldehyde 3-phosphate + Indole  (cytosol)
   Genes: (EC179550_RS09415 and EC179550_RS09420) or EC179550_RS04170

10. tryptophan synthase (indole), EC 4.2.1.122, 4.2.1.20
   Indole + L-serine -> H2O + L-tryptophan  (cytosol)
   Genes: (EC179550_RS09420 and EC179550_RS09415) or EC179550_RS04170

11. L-Tryptophan Decarboxy-Lyase, EC 4.1.1.28
   H+ + L-tryptophan -> CO2 + Tryptamine  (cytosol)
   Genes: WP_001388743.1 or EC179550_RS23780

12. Tryptophan 2-monooxygenase, EC 1.13.12.3
   O2 + L-tryptophan -> CO2 + H2O + Indole-3-acetamide  (cytosol)

13. Tryptophanase (L-tryptophan) irreversible
   H2O + L-tryptophan -> Indole + Ammonium + Pyruvate  (cytosol)

14. anthranilate synthase 2, EC 4.1.3.27
   chorismate + Ammonium -> anthranilate + H2O + H+ + Pyruvate  (cytosol)
   Genes: (EC179550_RS09430 and EC179550_RS09435) or (EC179550_RS03990 or WP_000052146.1)

15. 5-(2-Formylethyl)-4,6-dihydroxypicolinate: NADP+ Oxidoreductase
   5-(beta-Formylethyl)-4,6-dihydroxypicolinate + H2O + NADP+ <-> 5-(beta-Carboxyethyl)-4,6-dihydroxypicolinate + 2 H+ + NADPH  (cytosol)
   Genes: EC179550_RS20830 or WP_000799956.1 or WP_001289162.1

16. 5-(2-Formylethyl)-4,6-dihydroxypicolinate: NAD+ Oxidoreductase
   5-(beta-Formylethyl)-4,6-dihydroxypicolinate + H2O + NAD+ <-> 5-(beta-Carboxyethyl)-4,6-dihydroxypicolinate + 2 H+ + NADH  (cytosol)
   Genes: WP_001289162.1 or WP_000799956.1 or EC179550_RS20830

17. Catalase, EC 1.11.1.6
   2 3-hydroxyanthranilate + 4 O2 -> Cinnavalininate + 2 Hydrogen peroxide + 4 H+ + 2 superoxide  (cytosol)
   Genes: EC179550_RS23710 or EC179550_RS11720

18. Picolinic Acid Decarboxylase, EC 4.1.1.45
   cis,cis-2-amino-3-(3-oxoprop-1-enyl)but-2-enedioate + H+ -> 2-aminomuconate 6-semialdehyde(1-) + CO2  (cytosol)
   Genes: WP_001265681.1

Genes: EC179550_RS23780, WP_001388743.1, EC179550_RS14760, EC179550_RS23145, WP_000438743.1, WP_001388103.1, EC179550_RS17325, WP_001363723.1, 1116109.3.1745_2_5.peg, 1116109.3.1746_1.peg, EC179550_RS09430, EC179550_RS09435, EC179550_RS03990, WP_000052146.1, EC179550_RS20830, WP_000799956.1, WP_001289162.1, EC179550_RS23710, EC179550_RS11720, 1116109.3.1744_9_6.peg, WP_001265681.1, 1116109.3.1742_10.peg, 1116109.3.1743_11.peg, EC179550_RS09420, EC179550_RS09415, EC179550_RS04170